Lactobacillus delbrueckii subsp. jakobsenii ZN7a-9 = DSM 26046 (Tjmoutinho/Lactobacillus): Glutathione metabolism
Organism: Lactobacillus delbrueckii subsp. jakobsenii
3 reactions and 4 genes.
The model file names no subsystems; reactions are grouped by the subsystem or pathway that their identifiers have in BiGG, VMH, KEGG or MetaCyc, so a group may be only a fragment of its pathway.

- H2O + Cys-Gly ⇌ Glycine + L-Cysteine in the cytosol. L-cysteinylglycine dipeptidase (EC 3.4.11.1, 3.4.11.2, 3.4.11.23), encoded by 1217420_._5_._peg_._699 or (1217420_._5_._peg_._1556 or 1217420_._5_._peg_._1557).
- L-Glutamate + Cys-Gly → H2O + GSH in the cytosol. glutathione gamma-glutamylaminopeptidase (EC 2.3.2.2, 3.4.19.13), no gene assigned.
- 2 GSH + H2S2O3 ⇌ H+ + Sulfite + Oxidized glutathione + H2S in the cytosol. Thiosulfate:thiol sulfurtransferase (EC 2.8.1.3), encoded by 1217420_._5_._peg_._1689.